# Polyketide sugar unit biosynthesis - Mycobacterium tuberculosis UT205
KEGG pathway mtd00523
Organism: Mycobacterium tuberculosis UT205 (Prokaryotes > Bacteria > Actinomycetota > Mycobacterium)
The steps and any description are KEGG's general ones. This genome's genes are matched to them by orthology.
Class: Metabolism > Metabolism of terpenoids and polyketides

## dTDP-L-Rha biosynthesis, Glc-1P => dTDP-L-Rha (module M00793, complete in this genome)
1) D-Glucose 1-phosphate => dTDP-glucose. dTTP + D-Glucose 1-phosphate <=> Diphosphate + dTDP-glucose (R02328, EC 2.7.7.24). Catalysed by glucose-1-phosphate thymidylyltransferase: rmlA (UDA_0334).
2) dTDP-glucose => dTDP-4-oxo-6-deoxy-D-glucose. dTDP-glucose <=> dTDP-4-oxo-6-deoxy-D-glucose + H2O (R06513, EC 4.2.1.46). Catalysed by dTDP-glucose 4,6-dehydratase: rmlB (UDA_3464), UDA_3784.
3) dTDP-4-oxo-6-deoxy-D-glucose <=> dTDP-4-dehydro-beta-L-rhamnose (R06514, EC 5.1.3.13). Catalysed by dTDP-4-dehydrorhamnose 3,5-epimerase: rmlC (UDA_3465).
4) dTDP-4-dehydro-beta-L-rhamnose => dTDP-L-rhamnose. dTDP-L-rhamnose + NADP+ <=> dTDP-4-dehydro-beta-L-rhamnose + NADPH + H+ (R02777, EC 1.1.1.133). Catalysed by dTDP-4-dehydrorhamnose reductase: rmlD (UDA_3266c).

## Further reactions
  dTDP-6-deoxy-beta-L-talose <=> dTDP-L-rhamnose (R10279, EC 5.1.3.25). Catalysed by dTDP-L-rhamnose 4-epimerase: galE3 (UDA_0536).

## Modules complete in this genome
  dTDP-L-Rha biosynthesis, Glc-1P => dTDP-L-Rha (M00793)
